One subsystem of Path2Models BMID000000141473, a genome-scale metabolic model of Shigella dysenteriae serotype 1 (strain Sd197): 22 reactions and 28 genes.
The model assigns no subsystems; reactions are grouped by the KEGG pathway of their KEGG reaction, so a group may be only a fragment of its pathway. Arrows are two-way because the pipeline did not curate directions.

- H(+) + 6-O-phosphono-D-glucono-1,5-lactone + NADPH ⇌ NADP(+) + beta-D-glucose 6-phosphate(2-) in the intracellular. D-glucose-6-phosphate:NADP+ 1-oxidoreductase (EC 1.1.1.49), encoded by SDY_1138 or MetaCyc_GJEW_1134_MONOMER.
- CO(2) + D-ribulose 5-phosphate(2-) + NADPH ⇌ 6-phosphonatooxy-D-gluconate + NADP(+) in the intracellular. 6-phospho-D-gluconate:NADP+ 2-oxidoreductase (decarboxylating) (EC 1.1.1.-, 1.1.1.44), encoded by SDY_2212 or MetaCyc_GJEW_2208_MONOMER.
- CO(2) + 2-oxoglutarate + NADPH ⇌ NADP(+) + isocitrate(3-) in the intracellular. Isocitrate:NADP+ oxidoreductase (decarboxylating) (EC 1.1.1.42), encoded by SDY_2016.
- H(+) + glutathione disulfide(2-) + NADPH ⇌ NADP(+) + 2 glutathione in the intracellular. glutathione:NADP+ oxidoreductase (EC 1.6.4.2, 1.8.1.7), encoded by SDY_3562 or MetaCyc_GJEW_3558_MONOMER.
- hydrogen peroxide + 2 glutathione ⇌ glutathione disulfide(2-) + 2 H2O in the intracellular. glutathione:hydrogen-peroxide oxidoreductase (EC 1.11.1.9), encoded by SDY_1805 or MetaCyc_GJEW_1801_MONOMER.
- lipid + glutathione disulfide(2-) + 2 H2O ⇌ alkyl hydroperoxide + 2 glutathione in the intracellular. glutathione:lipid-hydroperoxide oxidoreductase (EC 1.11.1.12), encoded by MetaCyc_GJEW_1801_MONOMER.
- H(+) + glutathione + ADP + phosphate ⇌ glycine + ATP + L-gamma-glutamyl-L-cysteinate(1-) in the intracellular. gamma-L-glutamyl-L-cysteine:glycine ligase (ADP-forming) (EC 6.3.2.3), encoded by SDY_3125 or MetaCyc_GJEW_3121_MONOMER.
- H(+) + L-gamma-glutamyl-L-cysteinate(1-) + ADP + phosphate ⇌ ATP + L-cysteine zwitterion + L-glutamate in the intracellular. L-glutamate:L-cysteine gamma-ligase (ADP-forming) (EC 6.3.2.2), encoded by SDY_2885 or MetaCyc_GJEW_2881_MONOMER.
- H2O + L-cysteinylglycine ⇌ glycine + L-cysteine zwitterion in the intracellular. L-cysteinylglycine dipeptidase (EC 3.4.11.1, 3.4.11.2, 3.4.11.23, 3.4.13.-, 3.4.13.18, 3.4.13.3), encoded by SDY_2325 or SDY_4284 or SDY_2719 or SDY_0480 or MetaCyc_GJEW_2321_MONOMER.
- H2O + R-S-Cysteinylglycine ⇌ S-alkyl-L-cysteine + glycine in the intracellular. R04951 (EC 3.4.11.1, 3.4.11.2, 3.4.11.23, 3.4.13.-), encoded by SDY_2325 or SDY_4284 or SDY_2719 or SDY_0480.
- H2O + R-S-Glutathione ⇌ H(+) + R-S-Cysteinylglycine + L-glutamate in the intracellular. (5-Glutamyl)-peptide:amino-acid 5-glutamyltransferase (EC 2.3.2.2), encoded by SDY_3595.
- H2O + glutathione ⇌ L-cysteinylglycine + L-glutamate in the intracellular. glutathione gamma-glutamylaminopeptidase (EC 2.3.2.2, 3.4.11.4, 3.4.19.13), encoded by SDY_3595.
- H(+) + an L-amino acid + glutathione ⇌ 5-L-glutamyl amino acid + L-cysteinylglycine in the intracellular. glutathione:L-amino-acid 5-glutamyltransferase (EC 2.3.2.2), encoded by SDY_3595 or MetaCyc_GJEW_3591_MONOMER.
- H(+) + an L-amino acid + 5-oxo-L-prolinate ⇌ 5-L-glutamyl amino acid in the intracellular. (5-L-Glutamyl)-L-amino-acid 5-glutamyltransferase (cyclizing) (EC 2.3.2.4), no gene assigned.
- 2 H2O + ATP + 5-oxo-L-prolinate ⇌ H(+) + ADP + L-glutamate + phosphate in the intracellular. 5-oxo-L-proline amidohydrolase (ATP-hydrolysing) (EC 3.5.2.9), no gene assigned.
- hexyl group + R-S-Glutathione ⇌ glutathione + RX in the intracellular. RX:glutathione R-transferase (EC 2.5.1.18), encoded by SDY_1858 or SDY_2499.
- H(+) + glutathionylspermidinium(2+) + ADP + phosphate ⇌ spermidine(3+) + ATP + glutathione in the intracellular. gamma-L-glutamyl-L-cysteinyl-glycine:spermidine ligase (ADP-forming) (EC 6.3.1.8, 6.3.1.9), encoded by SDY_3085.
- spermidine(3+) + glutathione ⇌ glutathionylspermidinium(2+) + H2O in the intracellular. gamma-L-glutamyl-L-cysteinyl-glycine:spermidine amidase (EC 3.5.1.-, 3.5.1.78), encoded by SDY_3085 or MetaCyc_GJEW_3081_MONOMER.
- H(+) + spermidine(3+) + 5'-S-methyl-5'-thioadenosine ⇌ putrescine + S-adenosylmethioninaminium in the intracellular. S-adenosylmethioninamine:putrescine 3-aminopropyltransferase (EC 2.5.1.16), encoded by SDY_0028 or MetaCyc_GJEW_28_MONOMER.
- H(+) + 5'-S-methyl-5'-thioadenosine + spermine(4+) ⇌ spermidine(3+) + S-adenosylmethioninaminium in the intracellular. S-adenosylmethioninamine:spermidine 3-aminopropyltransferase (EC 2.5.1.16, 2.5.1.22), encoded by SDY_0028.
- H(+) + 5'-S-methyl-5'-thioadenosine + aminopropylcadaverine ⇌ S-adenosylmethioninaminium + cadaverine in the intracellular. S-adenosylmethioninamine:cadaverine 3-aminopropyltransferase (EC 2.5.1.16), encoded by SDY_0028.
- H(+) + L-ornithinium(1+) ⇌ putrescine + CO(2) in the intracellular. L-ornithine carboxy-lyase (putrescine-forming) (EC 4.1.1.17), encoded by SDY_3107 or MetaCyc_GJEW_3103_MONOMER.

Subsystem: Glutathione metabolism